Lactobacillus rhamnosus strain 784_LRHA (Tjmoutinho/Lactobacillus): Riboflavin metabolism
Organism: Lacticaseibacillus rhamnosus
3 reactions and 2 genes.
The model file names no subsystems; reactions are grouped by the subsystem or pathway that their identifiers have in BiGG, VMH, KEGG or MetaCyc, so a group may be only a fragment of its pathway.

reaction | equation | compartment | EC | gene rule | PMID
ATP:riboflavin 5'-phosphotransferase | ATP + Riboflavin <=> ADP + FMN + H+ | cytosol | 2.7.1.26 | 47715__SBML_DOTpSBML_DOT__peg_._3002 and 47715__SBML_DOTpSBML_DOT__peg_._3002 | -
ATP:FMN adenylyltransferase | ATP + FMN => PPi + FAD | cytosol | 2.7.7.2 | 47715__SBML_DOTpSBML_DOT__peg_._3002 and 47715__SBML_DOTpSBML_DOT__peg_._3002 | -
2,5-Diamino-6-hydroxy-4-(5-phosphoribosylamino)-pyrimidine 2-aminohydrolase | H2O + H+ + 2,5-Diamino-6-(5'-phosphoribosylamino)-4-pyrimidineone => NH3 + 5-Amino-6--5-phosphoribosylaminouracil | cytosol | 3.5.4.26 | 47715__SBML_DOTpSBML_DOT__peg_._60 | -

Genes: 47715__SBML_DOTpSBML_DOT__peg_._3002, 47715__SBML_DOTpSBML_DOT__peg_._60